Cardiolipin Biosynthesis CL(8:0/i-12:0/15:0/22:0) (SMP0428507)

Organism: Mus musculus
Category: Metabolite Pathway / Metabolic

Summary
Cardiolipin (CL) is an important component of the inner mitochondrial membrane where it constitutes about 20% of the total lipid composition. It is essential for the optimal function of numerous enzymes that are involved in mitochondrial energy metabolism (Wikipedia). Cardiolipin biosynthesis occurs mainly in the mitochondria, but there also exists an alternative synthesis route for CDP-diacylglycerol that takes place in the endoplasmic reticulum. This second route may supplement this pathway. All membrane-localized enzymes are coloured dark green in the image. First, dihydroxyacetone phosphate (or glycerone phosphate) from glycolysis is used by the cytosolic enzyme glycerol-3-phosphate dehydrogenase [NAD(+)] to synthesize sn-glycerol 3-phosphate. Second, the mitochondrial outer membrane enzyme glycerol-3-phosphate acyltransferase esterifies an acyl-group to the sn-1 position of sn-glycerol 3-phosphate to form 1-acyl-sn-glycerol 3-phosphate (lysophosphatidic acid or LPA). Third, the enzyme 1-acyl-sn-glycerol-3-phosphate acyltransferase converts LPA into phosphatidic acid (PA or 1,2-diacyl-sn-glycerol 3-phosphate) by esterifying an acyl-group to the sn-2 position of the glycerol backbone. PA is then transferred to the inner mitochondrial membrane to continue cardiolipin synthesis. Fourth, magnesium-dependent phosphatidate cytidylyltransferase catalyzes the conversion of PA into CDP-diacylglycerol. Fifth, CDP-diacylglycerol--glycerol-3-phosphate 3-phosphatidyltransferase synthesizes phosphatidylglycerophosphate (PGP). Sixth, phosphatidylglycerophosphatase and protein-tyrosine phosphatase dephosphorylates PGP to form phosphatidylglycerol (PG). Last, cardiolipin synthase catalyzes the synthesis of cardiolipin by transferring a phosphatidyl group from a second CDP-diacylglycerol to PG. It requires a divalent metal cation cofactor.

References
PMID 3027100, PMID 3755721, PMID 3015943, PMID 1721057, PMID 16682971, PMID 16141072